One subsystem of Model Exported from COBRA Toolbox (emilpaulitz/PCM), a genome-scale metabolic model of an organism or community that the file does not name: 6 reactions and 2 genes.

reaction | equation | compartment | EC | gene rule | PMID
ent-copalyl-diphosphate lyase | 3 H+, proton + Geranylgeranyl_diphosphate + 28.708 prot_Q38802 → ent-Copalyl diphosphate | chloroplast | 5.5.1.13 | At4g02780 | -
ent-copalyl-diphosphate diphosphate-lyase | ent-Copalyl diphosphate + 1140.23 prot_Q9SAK2 → Diphosphate, Pyrophosphate + 3 H+, proton + ent-Kaurene | chloroplast | 4.2.3.19 | At1g79460 | -
9alpha-copalyl-diphosphate lyase (decyclizing) | 3 H+, proton + Geranylgeranyl_diphosphate + 0.447201 prot_standard → 9alpha-Copalyl diphosphate | chloroplast | 5.5.1.14 | - | -
9alpha-copalyl-diphosphate diphosphate-lyase (9beta-pimara-7,15-diene-forming) | 9alpha-Copalyl diphosphate + 0.447201 prot_standard → Diphosphate, Pyrophosphate + 3 H+, proton + 9beta-Pimara-7,15-diene | chloroplast | 4.2.3.35 | - | -
ent-copalyl-diphosphate diphosphate-lyase [ent-sandaracopimara-8(14),15-diene-forming] | ent-Copalyl diphosphate + 0.447201 prot_standard → Diphosphate, Pyrophosphate + 3 H+, proton + (+)-Sandaracopimaradiene | chloroplast | 4.2.3.29 | - | -
ent-copalyl-diphosphate diphosphate-lyase (cyclizing, ent-isokaurene-forming) | ent-Copalyl diphosphate + 0.447201 prot_standard → Diphosphate, Pyrophosphate + 3 H+, proton + ent-Isokaurene | chloroplast | 4.2.3.103 | - | -

Subsystem: Diterpenoid biosynthesis